Alginate biosynthesis in an organism or community that the file does not name
Subsystem of SRR9205987.asm1 (Gibbons-Lab/2021_microbiome_course_data), a genome-scale metabolic model of an organism or community that the file does not name. It holds 4 reactions and 2 genes.
The model file names no subsystems; reactions are grouped by the subsystem or pathway that their identifiers have in BiGG, VMH, KEGG or MetaCyc, so a group may be only a fragment of its pathway.

1. GDP mannose 6 dehydrogenase
   GDP-D-mannose + H2O + 2 Nicotinamide adenine dinucleotide → GDP D mannuronate + 3 H+ + 2 Nicotinamide adenine dinucleotide - reduced  (cytosol)
   Genes: k141_73_51

2. Prealginate biosynthesis from KT2440
   5 GDP D mannuronate [cytosol] + H2O [cytosol] → 5 GDP [cytosol] + 5 H+ [periplasm] + Prealginate KT2440 beta 1 4 linked copolymers of beta D mannuronic acid 5 units [periplasm]

3. O Acetylation of Alginate  5 units   acetyl coa dependent
   5 Acetyl-CoA [cytosol] + Prealginate KT2440 beta 1 4 linked copolymers of beta D mannuronic acid 5 units [periplasm] → Alginate 5 units of D mannuronate completelly acetylated [periplasm] + 5 Coenzyme A [cytosol]
   Genes: k141_54_67

4. Alginate secretion  AlgE dependent
   Alginate 5 units of D mannuronate completelly acetylated [periplasm] → Alginate 5 units of D mannuronate completelly acetylated [extracellular space]

Genes: k141_54_67, k141_73_51